reduced_model_S36 (LewisLabUCSD/iCHO3K): FATTY ACID METABOLISM (part 8 of 8)
Organism: an organism or community that the file does not name
1347 reactions and 129 genes.

1188. Enoyl Coenzyme A Hydratase (HMR_3408)
   8 h2o + 8 CoA + 8 NAD+ + 7 FAD + (7Z)-octadecenoyl-CoA => 9 acetyl-coa + 8 H+ + 8 NADH + 7 FADH2  (mitochondrion)
   Genes: Hsd17b10 or Acadvl or Acadl or Acadm or Echs1 or Hadhb or Acaa2 or Acad9

1189. Enoyl Coenzyme A Hydratase (HMR_3411)
   9 h2o + 9 CoA + 9 NAD+ + 8 FAD + 9z-eicosenoyl coenzyme a => 10 acetyl-coa + 9 H+ + 9 NADH + 8 FADH2  (mitochondrion)
   Genes: Hsd17b10 or Acadvl or Acadl or Acadm or Echs1 or Hadhb or Acaa2 or Acad9

1190. Enoyl Coenzyme A Hydratase (HMR_3413)
   9 h2o + 9 CoA + 9 NAD+ + 7 FAD + 8z,11z-eicosadienoyl coenzyme a => 10 acetyl-coa + 9 H+ + 9 NADH + 7 FADH2  (mitochondrion)
   Genes: Hsd17b10 or Acadvl or Acadl or Acadm or Echs1 or Hadhb or Acaa2 or Acad9

1191. Enoyl Coenzyme A Hydratase (HMR_3414)
   9 h2o + 9 CoA + 9 NAD+ + 6 FAD + 5z,8z,11z-eicosatrienoyl coenzyme a => 10 acetyl-coa + 9 H+ + 9 NADH + 6 FADH2  (mitochondrion)
   Genes: Hsd17b10 or Acadvl or Acadl or Acadm or Echs1 or Hadhb or Acaa2 or Acad9

1192. Enoyl Coenzyme A Hydratase (HMR_3416)
   10 h2o + 10 CoA + 10 NAD+ + 9 FAD + 11z-docosenoyl coenzyme a => 11 acetyl-coa + 10 H+ + 10 NADH + 9 FADH2  (mitochondrion)
   Genes: Hsd17b10 or Acadvl or Acadl or Acadm or Echs1 or Hadhb or Acaa2 or Acad9

1193. Enoyl Coenzyme A Hydratase (HMR_3423)
   9 h2o + 9 CoA + 9 NAD+ + 7 FAD + (11z,14z)-icosadienoyl coenzyme a => 10 acetyl-coa + 9 H+ + 9 NADH + 7 FADH2  (mitochondrion)
   Genes: Hsd17b10 or Acadvl or Acadl or Acadm or Echs1 or Hadhb or Acaa2 or Acad9

1194. Enoyl Coenzyme A Hydratase (HMR_3424)
   10 h2o + 10 CoA + 10 NAD+ + 8 FAD + 13z,16z-docosadienoyl coenzyme a => 11 acetyl-coa + 10 H+ + 10 NADH + 8 FADH2  (mitochondrion)
   Genes: Hsd17b10 or Acadvl or Acadl or Acadm or Echs1 or Hadhb or Acaa2 or Acad9

1195. Enoyl Coenzyme A Hydratase (HMR_3425)
   10 h2o + 10 CoA + 10 NAD+ + 7 FAD + 10z,13z,16z-docosatrienoyl coenzyme a => 11 acetyl-coa + 10 H+ + 10 NADH + 7 FADH2  (mitochondrion)
   Genes: Hsd17b10 or Acadvl or Acadl or Acadm or Echs1 or Hadhb or Acaa2 or Acad9

1196. Enoyl Coenzyme A Hydratase (HMR_3431)
   9 h2o + 9 CoA + 9 NAD+ + 6 FAD + 11z,14z,17z-eicosatrienoyl coenzyme a => 10 acetyl-coa + 9 H+ + 9 NADH + 6 FADH2  (mitochondrion)
   Genes: Hsd17b10 or Acadvl or Acadl or Acadm or Echs1 or Hadhb or Acaa2 or Acad9

1197. Enoyl Coenzyme A Hydratase (HMR_3432)
   10 h2o + 10 CoA + 10 NAD+ + 7 FAD + 13z,16z,19z-docosatrienoyl coenzyme a => 11 acetyl-coa + 10 H+ + 10 NADH + 7 FADH2  (mitochondrion)
   Genes: Hsd17b10 or Acadvl or Acadl or Acadm or Echs1 or Hadhb or Acaa2 or Acad9

1198. Enoyl Coenzyme A Hydratase (HMR_3433)
   10 h2o + 10 CoA + 10 NAD+ + 6 FAD + 10z,13z,16z,19z-docosatetraenoyl coenzyme a => 11 acetyl-coa + 10 H+ + 10 NADH + 6 FADH2  (mitochondrion)
   Genes: Hsd17b10 or Acadvl or Acadl or Acadm or Echs1 or Hadhb or Acaa2 or Acad9

1199. lipase, extracellular (LPS2e)
   h2o + Diacylglycerol => H+ + rtotal c + monoacylglycerol 2  (extracellular space)
   Genes: Lipe

1200. Acylglycerol Lipase, extracellular (LPS3e)
   h2o + monoacylglycerol 2 => H+ + glycerol + r total 2 position  (extracellular space)
   Genes: Lipe

1201. EC:6.2.1.3 (OCDCEAOCDE9ECOA_r)
   CoA + atp c10h12n5o13p3 + octadecenoate (n-c18:1) => amp c10h12n5o7p + diphosphate + 9-octadecenoyl-coa; cis-9-octadecenoyl-coa  (endoplasmic reticulum)
   Genes: LOC100773414 or Slc27a6 or Slc27a3 or Slc27a4 or Acsl1 or Slc27a2 or Acsl3

1202. fatty-acyl-CoA elongase (n-C20:1CoA) (FAE201)
   H+ + 9-octadecenoyl-coa; cis-9-octadecenoyl-coa + malonyl-coa => co2 + CoA + (11Z)-3-oxoicosa-11-enoyl-CoA  (endoplasmic reticulum)
   Genes: Elovl5 or LOC100763438

1203. Hydroxysteroid 17-Beta Dehydrogenase 2 (n-C20:1CoA) (RE3227R)
   H+ + NADPH + (11Z)-3-oxoicosa-11-enoyl-CoA <=> NADP+ + 3(s)-hydroxy-11-cis-eicosenoyl-coa  (endoplasmic reticulum)

1204. Hydroxy-Acyl-CoA Dehydrogenase (n-C20:1CoA) (RE3228R)
   3(s)-hydroxy-11-cis-eicosenoyl-coa <=> h2o + trans,cis-2,11-eicosadienoyl-coa  (endoplasmic reticulum)
   Genes: Ehhadh

1205. Trans-2,3-Enoyl-CoA Reductase (n-C20:1CoA) (TECR201)
   H+ + NADPH + trans,cis-2,11-eicosadienoyl-coa <=> NADP+ + cis-13-eicosenoyl-coa  (endoplasmic reticulum)
   Genes: Tecr or Tecrl

1206. fatty-acyl-CoA elongase (n-C22:1CoA) (FAE221)
   H+ + malonyl-coa + cis-13-eicosenoyl-coa => co2 + CoA + 3-oxo-13cis-docosenoyl-coa  (endoplasmic reticulum)
   Genes: Elovl1 or Elovl7 or Elovl5 or Elovl4 or Elovl3 or Elovl2 or LOC100763438

1207. transport into the mitochondria from cytosol (carnitine) (PCRNtm)
   propionyl-carnitine [cytosol] => propionyl-carnitine [mitochondrion]
   Genes: Slc25a20

1208. carnitine O-aceyltransferase, mitochondrial (CSNAT2m)
   CoA + propionyl-carnitine => propanoyl-coa + l-carnitine  (mitochondrion)
   Genes: Crat

1209. RE0578 (RE0578M)
   h2o + docosanoyl coenzyme a <=> CoA + H+ + behenate, docosanoate  (mitochondrion)
   Genes: LOC100772859 or Acot7

1210. Alpha-Methylacyl Coenzyme A Racemase (RE2624M)
   25(s)-trihydroxycoprostanoyl coenzyme a <=> (25r)-3alpha,7alpha,12alpha-trihydroxy-5beta-cholestan-26-oyl coenzyme a  (mitochondrion)
   Genes: LOC100758278

1211. Alpha-Methylacyl Coenzyme A Racemase (RE2624X)
   25(s)-trihydroxycoprostanoyl coenzyme a <=> 3alpha,7alpha,12alpha-trihydroxy-5beta-cholestanoyl-coa  (peroxisome)
   Genes: LOC100758278

1212. Enoyl Coenzyme A Hydratase (RE3004M)
   h2o + trans-2-cis-8-tetradecadienoyl coenzyme a <=> (3s)-3-hydroxy-cis-8-tetradecenoyl coenzyme a  (mitochondrion)
   Genes: Echs1 or Hadha or Ehhadh

1213. 3-Hydroxyacyl Coenzyme A Dehydrogenase (RE3005M)
   NAD+ + (3s)-3-hydroxy-cis-8-tetradecenoyl coenzyme a <=> H+ + NADH + 3-oxo-cis-8-tetradecenoyl coenzyme a  (mitochondrion)
   Genes: Hadha or Ehhadh or Hadh or Hsd17b10 or Hadhb

1214. Long-Chain-Fatty-Acid- Coenzyme A Ligase (RE3114R)
   CoA + atp c10h12n5o13p3 + alpha-linolenic acid, c18:3, n-3 <=> amp c10h12n5o7p + diphosphate + (9Z,12Z,15Z-Octadecatrienoyl) coenzyme A  (endoplasmic reticulum)
   Genes: Slc27a2 or Acsl3

1215. Long-Chain-Fatty-Acid- Coenzyme A Ligase (RE3132R)
   CoA + 5,8,11,14,17-eicosapentenoic acid + atp c10h12n5o13p3 <=> amp c10h12n5o7p + timnodonyl coenzyme a + diphosphate  (endoplasmic reticulum)
   Genes: Acsl3

1216. fatty-acyl-CoA elongase (n-C22:5CoA) (FAE225)
   H+ + timnodonyl coenzyme a + malonyl-coa => co2 + CoA + 3-oxo-docosa-7,10,13,16,19-all-cis-pentaenoyl-coa  (endoplasmic reticulum)
   Genes: Elovl5 or Elovl2

1217. Hydroxysteroid 17-Beta Dehydrogenase 2 (n-C22:5CoA) (HSD225)
   H+ + NADPH + 3-oxo-docosa-7,10,13,16,19-all-cis-pentaenoyl-coa <=> NADP+ + 3(s)-hydroxy-docosa-7,10,13,16,19-all-cis-pentaenoyl-coa  (endoplasmic reticulum)
   Genes: Hsd17b12

1218. Hydroxy-Acyl-CoA Dehydrogenase (n-C22:5CoA) (HACD205)
   3(s)-hydroxy-docosa-7,10,13,16,19-all-cis-pentaenoyl-coa <=> h2o + 2-trans-7,10,13,16,19-all-cis-docosahexaenoyl-coa  (endoplasmic reticulum)
   Genes: Hacd3 or Hacd2 or Hacd1 or Hacd4

1219. Acyl Coenzyme A Oxidase (RE3145X)
   o2 + tetracosahexaenoyl coenzyme a => hydrogen peroxide + trans-2-all-cis-6,9,12,15,18,21-tetracosaheptaenoyl coenzyme a  (peroxisome)
   Genes: Acox3 or Acox1

1220. Acyl Coenzyme A Oxidase (RE3157X)
   o2 + tetracosapentaenoyl coenzyme a, n-6 => hydrogen peroxide + trans-2-all-cis-6,9,12,15,18-tetracosahexaenoyl coenzyme a  (peroxisome)
   Genes: Acox3 or Acox1

1221. Acyl Coenzyme A Oxidase (RE3247M)
   o2 + 25(s)-trihydroxycoprostanoyl coenzyme a => hydrogen peroxide + 3alpha,7alpha,12alpha-trihydroxy-5beta-cholest-24-enoyl coenzyme a  (mitochondrion)
   Genes: Acox1

1222. Acyl Coenzyme A Oxidase (RE3247X)
   o2 + 25(s)-trihydroxycoprostanoyl coenzyme a => hydrogen peroxide + 3alpha,7alpha,12alpha-trihydroxy-5beta-cholest-24-enoyl-coa  (peroxisome)
   Genes: Acox3 or Acox1

1223. Palmitate:CoA ligase (AMP-forming) Fatty acid metabolism EC:6.2.1.3 (r0311)
   CoA + atp c10h12n5o13p3 + hexadecanoate (n-c16:0) => amp c10h12n5o7p + diphosphate + palmitoyl-coa (n-c16:0coa)  (endoplasmic reticulum)
   Genes: Acsl4 or Acsl3 or Acsbg2 or Slc27a2 or Acsl1 or Acsl6 or Acsl5

1224. fatty-acyl-CoA elongase (n-C18:0CoA) (RE0580R), EC 2.3.1.199
   H+ + palmitoyl-coa (n-c16:0coa) + malonyl-coa => co2 + CoA + 3-oxooctadecanoyl-coa(4-)  (endoplasmic reticulum)
   Genes: Elovl1 or Elovl7 or Elovl3 or Elovl4

1225. Hydroxysteroid 17-Beta Dehydrogenase 2 (n-C18:0CoA) (RE0581R), EC 1.1.1.211, 1.1.1.330
   H+ + NADPH + 3-oxooctadecanoyl-coa(4-) <=> NADP+ + 3-hydroxyoctadecanoyl-coa(4-)  (endoplasmic reticulum)
   Genes: Hsd17b2 or Hsd17b12

1226. Hydroxy-Acyl-CoA Dehydrogenase (n-C18:0CoA) (HACD180)
   3-hydroxyoctadecanoyl-coa(4-) <=> h2o + trans-octadec-2-enoyl-coa  (endoplasmic reticulum)
   Genes: Hacd2 or Hacd1

1227. Octanoyl-CoA:L-carnitine O-octanoyltransferase EC:2.3.1.137 (r0636)
   CoA + octanoyl carnitine => l-carnitine + octanoyl-coa (n-c8:0coa)  (mitochondrion)
   Genes: Crat or Cpt2

1228. (5-Glutamyl)-peptide:amino-acid 5-glutamyltransferase Arachidonic acid metabolism EC:2.3.2.2 (r0641), EC 3.4.19.14
   h2o + leukotriene c4 er <=> l-glutamate(1-) + leukotriene d4 er  (cytosol)
   Genes: Ggt5 or Ggt1

1229. 3-hydroxyacyl-CoA dehydrogenase (n-C10:0) (r0726)
   NAD+ + (s)-3-hydroxydecanoyl-coa => H+ + NADH + 3-oxodecanoyl-coa  (mitochondrion)
   Genes: Hadha or Ehhadh or Hadh or Hsd17b10 or Hadhb

1230. acetyl-CoA C-acyltransferase (n-C10:0) (ACACT100m)
   CoA + 3-oxodecanoyl-coa => acetyl-coa + octanoyl-coa (n-c8:0coa)  (mitochondrion)
   Genes: Acaa2 or Hadhb or Scp2

1231. EC:6.2.1.3 (r1251)
   CoA + atp c10h12n5o13p3 + hexadecenoate (n-c16:1) => amp c10h12n5o7p + diphosphate + trans-hexadec-2-enoyl-coa  (endoplasmic reticulum)
   Genes: Acsl4 or Acsl3 or Acsbg2 or Slc27a2 or Acsl1 or Acsl6 or Acsl5

1232. Long-Chain-Fatty-Acid---Coa Ligase (r1253)
   8 H+ + CoA + stearidonic acid c18:4, n-3 + atp c10h12n5o13p3 => amp c10h12n5o7p + diphosphate + stearoyl-coa (n-c18:0coa)  (endoplasmic reticulum)
   Genes: Slc27a1 or Slc27a4 or Acsl4 or Acsl3 or Acsbg2 or Slc27a2 or Acsl1 or Acsl6 or Acsl5 or Acsbg1 or Slc27a3

1233. EC:6.2.1.3 (r1255)
   CoA + atp c10h12n5o13p3 + octadecenoate (n-c18:1) => amp c10h12n5o7p + diphosphate + octadecenoyl-coa (n-c18:1coa)  (endoplasmic reticulum)
   Genes: Acsl4 or Acsl3 or Acsbg2 or Slc27a2 or Acsl1 or Acsl6 or Acsl5

1234. RE3224 (RE3224R)
   H+ + octadecenoyl-coa (n-c18:1coa) + malonyl-coa => co2 + CoA + (11Z)-3-oxoicosa-11-enoyl-CoA  (endoplasmic reticulum)
   Genes: LOC100763438 or Elovl5

1235. EC:6.2.1.3 (r1257)
   CoA + atp c10h12n5o13p3 + Linoleic Acid => amp c10h12n5o7p + diphosphate + linoleic coenzyme a  (endoplasmic reticulum)
   Genes: Acsl4 or Acsl3 or Acsbg2 or Slc27a2 or Acsl1 or Acsl6 or Acsl5

1236. RE3161R
   H+ + linoleic coenzyme a + malonyl-coa => co2 + CoA + 3-oxoeicosa-cis,cis-11,14-dienoyl coenzyme a  (endoplasmic reticulum)
   Genes: Elovl1 or Elovl2 or Elovl3 or Elovl4 or Elovl5 or LOC100763438 or Elovl7

1237. RE3162R
   H+ + NADPH + 3-oxoeicosa-cis,cis-11,14-dienoyl coenzyme a <=> NADP+ + (3s)-hydroxy-eicosa-cis,cis-11,14-dienoyl coenzyme a  (endoplasmic reticulum)
   Genes: Tecr

1238. RE3163R
   (3s)-hydroxy-eicosa-cis,cis-11,14-dienoyl coenzyme a <=> h2o + trans,cis,cis-2,11,14-eicosatrienoyl coenzyme a  (endoplasmic reticulum)
   Genes: Ehhadh

1239. linoleoyl-CoA:L-carnitine O-linoleoyltransferase (r0438)
   l-carnitine + linoleic coenzyme a <=> CoA + linoleyl carnitine  (endoplasmic reticulum)
   Genes: Cpt1a and Cpt2

1240. EC:6.2.1.3 (r1259)
   CoA + atp c10h12n5o13p3 + alpha-linolenic acid, c18:3, n-3 => amp c10h12n5o7p + diphosphate + gamma-linolenoyl-coa  (endoplasmic reticulum)
   Genes: Acsl4 or Acsl3 or Acsbg2 or Slc27a2 or Acsl1 or Acsl6 or Acsl5

1241. fatty-acyl-CoA elongase (n-C20:31CoA) (FAE2031)
   H+ + gamma-linolenoyl-coa + malonyl-coa => co2 + CoA + 3-oxo-dihomo-gama-linolenoyl-coa  (endoplasmic reticulum)
   Genes: Elovl7 or Elovl5

1242. Hydroxysteroid 17-Beta Dehydrogenase 2 (n-C20:31CoA) (HSD2031)
   H+ + NADPH + 3-oxo-dihomo-gama-linolenoyl-coa <=> NADP+ + 3(s)-hydroxy-dihomo-gama-linolenoyl coenzyme a  (endoplasmic reticulum)
   Genes: Hsd17b12

1243. Hydroxy-Acyl-CoA Dehydrogenase (n-C20:31CoA) (HACD2031)
   3(s)-hydroxy-dihomo-gama-linolenoyl coenzyme a <=> h2o + (2E,8Z,11Z,14Z)-icosatetraenoyl-CoA(4-)  (endoplasmic reticulum)
   Genes: Hacd3 or Hacd2 or Hacd1 or Hacd4

1244. EC:6.2.1.3 (r1260)
   CoA + atp c10h12n5o13p3 + gamma-linolenic acid => amp c10h12n5o7p + diphosphate + gamma-linolenoyl-coa  (endoplasmic reticulum)
   Genes: Acsl4 or Acsl3 or Acsbg2 or Slc27a2 or Acsl1 or Acsl6 or Acsl5

1245. EC:6.2.1.3 (r1262), EC 6.2.1.15
   CoA + atp c10h12n5o13p3 + arachidonic acid => amp c10h12n5o7p + diphosphate + c20:4-coa  (endoplasmic reticulum)
   Genes: Acsl4 or Acsl3 or Acsbg2 or Slc27a2 or Acsl1 or Acsl6 or Acsl5

1246. fatty-acyl-CoA elongase (n-C22:4CoA) (FAE224)
   H+ + c20:4-coa + malonyl-coa => co2 + CoA + 3-oxo-cis-15-tetracosaenoyl-coa  (endoplasmic reticulum)
   Genes: Elovl5 or Elovl2

1247. RE3151R
   H+ + c20:4-coa + malonyl-coa => co2 + CoA + (7Z,10Z,13Z,16Z)-3-oxodocosatetraenoyl-CoA(4-)  (endoplasmic reticulum)
   Genes: Elovl1 or Elovl2 or Elovl3 or Elovl4 or Elovl5 or LOC100763438 or Elovl7

1248. RE3152R
   H+ + NADPH + (7Z,10Z,13Z,16Z)-3-oxodocosatetraenoyl-CoA(4-) <=> NADP+ + 3(s)-hydroxy-docosa-7,10,13,16-all-cis-tetraenoyl-coa  (endoplasmic reticulum)
   Genes: Tecr

1249. arachidonoyl-CoA:L-carnitine O-arachidonoyltransferase (r0441)
   c20:4-coa + l-carnitine <=> CoA + c20:4 carnitine  (endoplasmic reticulum)
   Genes: Cpt1a and Cpt2

1250. EC:6.2.1.3 (r1487)
   CoA + atp c10h12n5o13p3 + hexadecenoate (n-c16:1) => amp c10h12n5o7p + diphosphate + hexadec-2-enoyl-CoA  (endoplasmic reticulum)
   Genes: Acsl4 or Acsl3 or Acsbg2 or Slc27a2 or Acsl1 or Acsl6 or Acsl5

1251. fatty-acyl-CoA elongase (n-C18:1CoA) (RE3241R)
   H+ + hexadec-2-enoyl-CoA + malonyl-coa => co2 + CoA + 3-oxo-(9Z)-octadecenoyl-CoA  (endoplasmic reticulum)
   Genes: LOC100763438 or Elovl5

1252. Hydroxysteroid 17-Beta Dehydrogenase 2 (n-C18:1CoA) (RE3242R)
   H+ + NADPH + 3-oxo-(9Z)-octadecenoyl-CoA <=> NADP+ + (S)-3-hyroxy-(9Z)-octadecenoyl-CoA  (endoplasmic reticulum)

1253. Hydroxy-Acyl-CoA Dehydrogenase (n-C18:1CoA) (RE3243R)
   (S)-3-hyroxy-(9Z)-octadecenoyl-CoA <=> h2o + (2E,9Z)-octadecadienoyl-CoA(4-)  (endoplasmic reticulum)
   Genes: Ehhadh

1254. Malonoyl-CoA:L-carnitine O-malonoyltransferase (r0430)
   H+ + l-carnitine + malonyl-coa <=> CoA + Malonylcarnitine  (endoplasmic reticulum)
   Genes: Cpt1a or Cpt2

1255. Malonoyl-CoA:L-carnitine O-malonoyltransferase (r0432)
   CoA + Malonylcarnitine => H+ + l-carnitine + malonyl coa c24h33n7o19p3s  (mitochondrion)
   Genes: Crat or Cpt2

1256. Malonyl-CoA Decarboxylase, mitochondrial (MCDm), EC 4.1.1.9
   H+ + malonyl coa c24h33n7o19p3s => acetyl-coa + co2  (mitochondrion)
   Genes: Mlycd

1257. Malonoyl-CoA:L-carnitine O-malonoyltransferase (r0433)
   CoA + Malonylcarnitine => H+ + l-carnitine + malonyl coa c24h33n7o19p3s  (peroxisome)
   Genes: Crat or Crot

1258. carnitine dimethyl nonanoyl transferase, revsible, peroxisomal (CSNAT2x)
   l-carnitine + 4,8 dimethylnonanoyl-coa <=> CoA + 4,8 dimethylnonanoyl carnitine  (peroxisome)
   Genes: Crat or Crot

1259. carnitine O-aceyltransferase, peroxisomal (CSNAT3x)
   l-carnitine + propanoyl-coa <=> CoA + propionyl-carnitine  (peroxisome)
   Genes: Crat

1260. linoleoyl-CoA:L-carnitine O-linoleoyltransferase (r0440)
   l-carnitine + linoleic coenzyme a => CoA + linoleyl carnitine  (peroxisome)
   Genes: Cpt1a and Cpt2

1261. Malonyl-CoA Decarboxylase peroxisomal (MCDp), EC 4.1.1.9
   H+ + malonyl coa c24h33n7o19p3s => acetyl-coa + co2  (peroxisome)
   Genes: Mlycd

1262. mitochondrial acyl-CoA thioesterase (C18:4) (GLUTCOAm)
   h2o + glutaryl coenzyme a => CoA + H+ + glutarate  (mitochondrion)
   Genes: Acot9 or Acot13 or Them4

1263. 3-hydroxyacyl-CoA dehydratase (pristanoyl-CoA) (3HADPRISTp)
   h2o + trans-2,3-dehydropristanoyl coenzyme a <=> 3(r)-hydroxy-pristanoyl-coa  (peroxisome)
   Genes: Hsd17b4 or Ehhadh

1264. 3-hydroxyacyl-CoA dehydrogenase (pristanoyl-CoA) (3HDHPRISTp)
   NAD+ + 3(r)-hydroxy-pristanoyl-coa => H+ + NADH + 3-ketopristanoyl-coa  (peroxisome)
   Genes: Hsd17b4 or Ehhadh

1265. propanoyl-CoA C-acyltransferase (pristanoyl-CoA) (PCACTPRISTp)
   CoA + 3-ketopristanoyl-coa => propanoyl-coa + 4,8,12-Trimethyltridecanoyl-CoA  (peroxisome)
   Genes: Scp2 or Scp2d1

1266. Propionyl Coenzyme A C2-Trimethyltridecanoyltransferase (RE3090X)
   CoA + 3-oxo-(2s,6r,10r)-trimethyl-hendecanoyl-coa <=> 4,8 dimethylnonanoyl-coa + propanoyl-coa  (peroxisome)
   Genes: Scp2

1267. alpha-Methylacyl-CoA racemase (trimethyltridecanoyl-CoA) (AMACRTMTDp)
   4,8,12-Trimethyltridecanoyl-CoA <=> (4s,8r,12r)-trimethyl tridecanoyl-coa  (peroxisome)
   Genes: LOC100758278

1268. acyl-CoA oxidase (trimethyltridecanoyl-CoA) (ACOADTMTDp)
   o2 + (4s,8r,12r)-trimethyl tridecanoyl-coa => hydrogen peroxide + (4r,8r,12r)-trimethyl-2e-tridecenoyl coenzyme a  (peroxisome)
   Genes: Acox3

1269. 3-hydroxyacyl-CoA dehydratase (trimethyltridecanoyl-CoA) (3HADTMTDp)
   h2o + (4r,8r,12r)-trimethyl-2e-tridecenoyl coenzyme a <=> 3(r)-hydroxy-(4r,8r,12r)-trimethyl-tridecanoyl coenzyme a  (peroxisome)
   Genes: Hsd17b4 or Ehhadh

1270. 3-hydroxyacyl-CoA dehydrogenase (trimethyltridecanoyl-CoA) (3HDHTMTDp)
   NAD+ + 3(r)-hydroxy-(4r,8r,12r)-trimethyl-tridecanoyl coenzyme a => H+ + NADH + 3-oxo-(4r,8r,12r)-trimethyl-tridecanoyl coenzyme a  (peroxisome)
   Genes: Hsd17b4 or Ehhadh

1271. acetyl-CoA C-acyltransferase (trimethyltridecanoyl-CoA) (ACACTTMTDp)
   CoA + 3-oxo-(4r,8r,12r)-trimethyl-tridecanoyl coenzyme a => acetyl-coa + (2r,6r,10r)-trimethyl-hendecanoyl coenzyme a  (peroxisome)
   Genes: LOC100754813 or LOC100753943

1272. alpha-Methylacyl-CoA racemase (trimethyl-tridecanoyl-CoA) (AMACRTMHDp)
   (2r,6r,10r)-trimethyl-hendecanoyl coenzyme a <=> (2s,6r,10r)-trimethyl-hendecanoyl coenzyme a  (peroxisome)
   Genes: LOC100758278

1273. acyl-CoA oxidase (trimethyl-tridecanoyl-CoA) (ACOADTMHDp)
   o2 + (2s,6r,10r)-trimethyl-hendecanoyl coenzyme a => hydrogen peroxide + (2s,6r,10r)-trimethyl-(2e)-hendecenoyl-coa  (peroxisome)
   Genes: Acox3

1274. 3-hydroxyacyl-CoA dehydratase (trimethyl-tridecanoyl-CoA) (3HADTMHDp)
   h2o + (2s,6r,10r)-trimethyl-(2e)-hendecenoyl-coa <=> 3(r)-hydroxy-(2s,6r,10)-trimethyl-hendecanoyl-coa  (peroxisome)
   Genes: Hsd17b4 or Ehhadh

1275. 3-hydroxyacyl-CoA dehydrogenase (trimethyl-tridecanoyl-CoA) (3HDHTMHDp)
   NAD+ + 3(r)-hydroxy-(2s,6r,10)-trimethyl-hendecanoyl-coa => H+ + NADH + 3-oxo-(2s,6r,10r)-trimethyl-hendecanoyl-coa  (peroxisome)
   Genes: Hsd17b4 or Ehhadh

1276. propanoyl-CoA C-acyltransferase (trimethyltridecanoyl-CoA) (PCACTTMTDp)
   CoA + 3-oxo-(2s,6r,10r)-trimethyl-hendecanoyl-coa => 4,8 dimethylnonanoyl-coa + propanoyl-coa  (peroxisome)
   Genes: Scp2 or Scp2d1

1277. 3-Hydroxyacyl Coenzyme A Dehydrogenase (RE3093X)
   NAD+ + 3(r)-hydroxy-(2s,6r,10)-trimethyl-hendecanoyl coenzyme a <=> H+ + NADH + 3-oxo-(2s,6r,10r)-trimethyl-hendecanoyl-coa  (peroxisome)
   Genes: Hsd17b4 or Ehhadh

1278. Alpha-Methylacyl Coenzyme A Racemase (RE3083X)
   (2s,6r,10r)-trimethyl-hendecanoyl coenzyme a <=> (2r,6r,10r)-trimethyl-hendecanoyl coenzyme a  (peroxisome)
   Genes: LOC100758278

1279. Acyl Coenzyme A Oxidase (RE3089X)
   o2 + (2s,6r,10r)-trimethyl-hendecanoyl coenzyme a => hydrogen peroxide + (2s,6r,10r)-trimethyl-2e-hendecenoyl coenzyme a  (peroxisome)
   Genes: Acox3 or Acox1

1280. Enoyl Coenzyme A Hydratase (RE3092X)
   h2o + (2s,6r,10r)-trimethyl-2e-hendecenoyl coenzyme a <=> 3(r)-hydroxy-(2s,6r,10)-trimethyl-hendecanoyl coenzyme a  (peroxisome)
   Genes: Ehhadh

1281. Acyl Coenzyme A Oxidase (RE3084X)
   o2 + 4,8,12-Trimethyltridecanoyl-CoA => hydrogen peroxide + (4r,8r,12r)-trimethyl-2e-tridecenoyl coenzyme a  (peroxisome)
   Genes: Acox3 or Acox1

1282. 3-Hydroxyacyl Coenzyme A Dehydrogenase (RE3082X)
   NAD+ + 3(r)-hydroxy-pristanoyl-coa <=> H+ + NADH + 3-oxopristanoyl coenzyme a  (peroxisome)
   Genes: Hsd17b4 or Ehhadh

1283. 4, 8, 12-Trimethyltridecanoyl Coenzyme A:Propanoyl Coenzyme A C2-4, 8, 12-Trimethyltridecanoyltransferase (HMR_3505)
   CoA + 3-oxopristanoyl coenzyme a => propanoyl-coa + 4,8,12-Trimethyltridecanoyl-CoA  (peroxisome)
   Genes: LOC100754813 or Myo5b

1284. acyl-CoA oxidase (n-6,C16:2) (ACOAD162n6p)
   o2 + cis,cis-palmito-7,10-dienoyl coenzyme a => hydrogen peroxide + trans,cis,cis-2,7,10-hexadecatrienoyl-coa  (peroxisome)
   Genes: Acox1

1285. RE1517X
   FAD + cis,cis-palmito-7,10-dienoyl coenzyme a <=> FADH2 + trans,cis,cis-2,7,10-hexadecatrienoyl-coa  (peroxisome)
   Genes: Acox1 or Acox3

1286. 3-hydroxyacyl-CoA dehydratase (n-6,C16:2) (RE1522X)
   h2o + trans,cis,cis-2,7,10-hexadecatrienoyl-coa <=> (3S)-3-Hydroxy-cis,cis-palmito-7,10-dienoyl-CoA  (peroxisome)
   Genes: Hsd17b4 or Ehhadh

1287. 3-hydroxyacyl-CoA dehydrogenase (n-6,C16:2) (RE1525X)
   NAD+ + (3S)-3-Hydroxy-cis,cis-palmito-7,10-dienoyl-CoA => H+ + NADH + 3-oxo-(7Z,10Z)-hexadecadienoyl-CoA  (peroxisome)
   Genes: Hsd17b4 or Ehhadh

1288. acetyl-CoA C-acyltransferase (n-6,C16:2) (RE1532X)
   CoA + 3-oxo-(7Z,10Z)-hexadecadienoyl-CoA => acetyl-coa + cis,cis-myristo-5,8-dienoyl coenzyme a  (peroxisome)
   Genes: LOC100754813 or LOC100753943

1289. acyl-CoA oxidase (n-6,C18:2) (ACOAD182n6p)
   o2 + linoleic coenzyme a => hydrogen peroxide + trans,cis,cis-2,9,12-octadecatrienoyl coenzyme a  (peroxisome)
   Genes: Acox1

1290. RE1516X
   FAD + linoleic coenzyme a <=> FADH2 + trans,cis,cis-2,9,12-octadecatrienoyl coenzyme a  (peroxisome)
   Genes: Acox1 or Acox3

1291. 3-hydroxyacyl-CoA dehydratase (n-6,C18:2) (RE1523X)
   h2o + trans,cis,cis-2,9,12-octadecatrienoyl coenzyme a <=> (3S)-3-Hydroxylinoleoyl-CoA  (peroxisome)
   Genes: Hsd17b4 or Ehhadh

1292. 3-hydroxyacyl-CoA dehydrogenase (n-6,C18:2) (RE0512X)
   NAD+ + (3S)-3-Hydroxylinoleoyl-CoA => H+ + NADH + 3-oxolinoleoyl-coa; 3-oxo-(9z,12z)-9,12-octadecadienoyl coa  (peroxisome)
   Genes: Hsd17b4 or Ehhadh

1293. acetyl-CoA C-acyltransferase (n-6,C18:2) (RE1531X)
   CoA + 3-oxolinoleoyl-coa; 3-oxo-(9z,12z)-9,12-octadecadienoyl coa => acetyl-coa + cis,cis-palmito-7,10-dienoyl coenzyme a  (peroxisome)
   Genes: LOC100754813 or LOC100753943

1294. acyl-CoA oxidase (n-6,C18:3) (ACOAD183n6p)
   o2 + gamma-linolenoyl-coa => hydrogen peroxide + (2Z,6Z,9Z,12Z)-octadecatetraenoyl-CoA  (peroxisome)
   Genes: Acox1

1295. acyl-CoA oxidase (n-6,C20:3) (ACOAD203n6p)
   o2 + dihomo-gamma-linolenyl coenzyme a => hydrogen peroxide + (2E,8Z,11Z,14Z)-icosatetraenoyl-CoA(4-)  (peroxisome)
   Genes: Acox1

1296. 3-hydroxyacyl-CoA dehydratase (n-6,C20:3) (RE2986X)
   h2o + (2E,8Z,11Z,14Z)-icosatetraenoyl-CoA(4-) <=> 3(s)-hydroxy-dihomo-gama-linolenoyl coenzyme a  (peroxisome)
   Genes: Ehhadh

1297. 3-hydroxyacyl-CoA dehydrogenase (n-6,C20:3) (RE2987X)
   NAD+ + 3(s)-hydroxy-dihomo-gama-linolenoyl coenzyme a => H+ + NADH + 3-oxo-dihomo-gama-linolenoyl-coa  (peroxisome)
   Genes: Hsd17b4 or Ehhadh

1298. acetyl-CoA C-acyltransferase (n-6,C20:3) (RE2988X)
   CoA + 3-oxo-dihomo-gama-linolenoyl-coa => acetyl-coa + gamma-linolenoyl-coa  (peroxisome)
   Genes: LOC100754813 or LOC100753943 or Scp2

1299. peroxisomal acyl-CoA thioesterase (C18:31) (ACOATE1831p)
   h2o + gamma-linolenoyl-coa => H+ + CoA + gamma-linolenate  (peroxisome)
   Genes: Them5 or LOC100773433

1300. fatty-acid--CoA ligase (n-C18:31) (FACOAL1831x)
   CoA + atp c10h12n5o13p3 + gamma-linolenate => diphosphate + amp c10h12n5o7p + gamma-linolenoyl-coa  (peroxisome)
   Genes: Acsl1 or Acsl3 or Acsl4 or Acsl5 or Acsl6 or Acsbg1 or Acsbg2 or LOC100773414

1301. Acyl Coenzyme A Oxidase (RE2997X)
   o2 + gamma-linolenoyl-coa => hydrogen peroxide + 2e,6z,9z,12z-octadecatetraenoyl coenzyme a  (peroxisome)
   Genes: Acox3 or Acox1

1302. peroxisomal acyl-CoA thioesterase (C18:13) (ACOATE1813p)
   h2o + linoleic coenzyme a => H+ + CoA + Linoleic Acid  (peroxisome)
   Genes: Them5 or LOC100773433

1303. fatty-acid--CoA ligase (n-C18:21) (FACOAL1821x)
   CoA + atp c10h12n5o13p3 + Linoleic Acid => diphosphate + amp c10h12n5o7p + linoleic coenzyme a  (peroxisome)
   Genes: Acsl1 or Acsl3 or Acsl4 or Acsl5 or Acsl6 or Acsbg1 or Acsbg2 or LOC100773414

1304. peroxisomal acyl-CoA thioesterase (C18:32) (ACOATE1832p)
   h2o + (9Z,12Z,15Z-Octadecatrienoyl) coenzyme A => H+ + CoA + alpha-linolenate  (peroxisome)
   Genes: Them5 or LOC100773433

1305. fatty-acid--CoA ligase (n-C18:32) (FACOAL1832x)
   CoA + atp c10h12n5o13p3 + alpha-linolenate => diphosphate + amp c10h12n5o7p + (9Z,12Z,15Z-Octadecatrienoyl) coenzyme A  (peroxisome)
   Genes: Acsl1 or Acsl3 or Acsl4 or Acsl5 or Acsl6 or Acsbg1 or Acsbg2 or LOC100773414

1306. peroxisomal acyl-CoA thioesterase (C20:31) (ACOATE2031p)
   h2o + dihomo-gamma-linolenyl coenzyme a => H+ + CoA + dihomo-gamma-linolenic acid (n-6)  (peroxisome)
   Genes: Them5 or LOC100773433

1307. fatty-acid--CoA ligase (n-C20:3) (FACOAL203x)
   CoA + atp c10h12n5o13p3 + dihomo-gamma-linolenic acid (n-6) => diphosphate + amp c10h12n5o7p + dihomo-gamma-linolenyl coenzyme a  (peroxisome)
   Genes: Acsl1 or Acsl3 or Acsl4 or Acsl5 or Acsl6 or Acsbg2 or LOC100773414

1308. acyl-CoA thioesterase (C8:0) (ACOATE80)
   h2o + octenoyl coenzyme a => H+ + CoA + octanoate (n-c8:0)  (cytosol)
   Genes: Acot7 or Acot13

1309. fatty-acid--CoA ligase (octanoate) (FACOAL80i)
   atp c10h12n5o13p3 + CoA + octanoate (n-c8:0) => amp c10h12n5o7p + diphosphate + octenoyl coenzyme a  (cytosol)
   Genes: LOC100767739 or LOC100767354 or Acsm3 or Acsf2

1310. alpha-Methylacyl-CoA racemase (pristanoyl-CoA) (AMACRPRISTp)
   pristanoyl-coa; 2,6,10,14-tetramethylpentadecanoyl-coa <=> (2s)-pristanoyl coenzyme a  (peroxisome)
   Genes: LOC100758278

1311. Alpha-Methylacyl Coenzyme A Racemase (RE2759X)
   (2s)-pristanoyl coenzyme a <=> (2r)-pristanoyl coenzyme a  (peroxisome)
   Genes: LOC100758278

1312. Alpha-Methylacyl Coenzyme A Racemase (HMR_3491)
   (2r)-pristanoyl coenzyme a <=> pristanoyl-coa; 2,6,10,14-tetramethylpentadecanoyl-coa  (peroxisome)
   Genes: LOC100758278

1313. acyl-CoA oxidase (pristanoyl-CoA) (RE3086X)
   o2 + (2s)-pristanoyl coenzyme a => hydrogen peroxide + trans-2,3-dehydropristanoyl coenzyme a  (peroxisome)
   Genes: Acox3 or Acox1

1314. electron transfer flavoprotein (ETF)
   FADH2 + electron transfer flavoprotein oxidized => FAD + electron transfer flavoprotein reduced  (mitochondrion)
   Genes: Etfa and Etfb

1315. Electron transfer flavoprotein-ubiquinone oxidoreductase (ETFQO)
   ubiquinone-10 + electron transfer flavoprotein reduced => ubiquinol-10 + electron transfer flavoprotein oxidized  (mitochondrion)
   Genes: Etfdh

1316. fatty-acid--CoA ligase (n-C12:0) (FACOAL120i)
   atp c10h12n5o13p3 + CoA + dodecanoate (n-c12:0) => amp c10h12n5o7p + diphosphate + dodecanoyl-coa (n-c12:0coa)  (cytosol)
   Genes: Acsl1 or Acsl3

1317. acyl-CoA thioesterase (C12:0) (HMR_0189)
   h2o + dodecanoyl-coa (n-c12:0coa) => H+ + CoA + dodecanoate (n-c12:0)  (cytosol)
   Genes: Acot7 or Acot11 or Acot13 or LOC100773433

1318. fatty-acid--CoA ligase (hexadecenoate) (FACOAL161)
   atp c10h12n5o13p3 + CoA + hexadecenoate (n-c16:1) <=> amp c10h12n5o7p + diphosphate + hexadec-2-enoyl-CoA  (cytosol)
   Genes: Acsl1 or Acsl3 or Acsbg1 or Acsl4 or Acsl6 or LOC100772169 or Acsbg2 or Acsl5 or LOC100773414 or Slc27a3

1319. acyl-CoA thioesterase (C16:1) (HMR_0230)
   h2o + hexadec-2-enoyl-CoA => H+ + CoA + hexadecenoate (n-c16:1)  (cytosol)
   Genes: Acot7 or Acot11 or Acot13 or LOC100773433

1320. EC:6.2.1.3 (r1252)
   atp c10h12n5o13p3 + CoA + hexadecenoate (n-c16:1) => amp c10h12n5o7p + diphosphate + trans-hexadec-2-enoyl-coa  (cytosol)
   Genes: Acsl4 or Acsl3 or Acsbg2 or Slc27a2 or Acsl1 or Acsl6 or Acsl5

1321. fatty-acid--CoA ligase (FACOAL1821), EC 6.2.1.3
   atp c10h12n5o13p3 + CoA + Linoleic Acid => amp c10h12n5o7p + diphosphate + linoleic coenzyme a  (cytosol)
   Genes: Acsl1 or Acsl3 or Acsbg1 or Acsl4 or Acsl6 or LOC100772169 or Acsbg2 or Acsl5 or LOC100773414 or Slc27a3

1322. acyl-CoA thioesterase (C18:13) (HMR_0398)
   h2o + linoleic coenzyme a => H+ + CoA + Linoleic Acid  (cytosol)
   Genes: Acot7 or Acot11 or Acot13 or LOC100773433

1323. Linoleoyl Coenzyme A, Ferrocytochrome B5:Oxygen Oxidoreductase (6, 7 Cis-Dehydrogenating) (HMR_2368)
   H+ + o2 + NADPH + linoleic coenzyme a => 2 h2o + NADP+ + gamma-linolenoyl-coa  (cytosol)
   Genes: Fads2 or Fads1 or Fads3

1324. acyl-CoA thioesterase (C18:31) (HMR_0402)
   h2o + gamma-linolenoyl-coa => H+ + CoA + gamma-linolenic acid  (cytosol)
   Genes: Acot7 or Acot11 or Acot13 or LOC100773433

1325. fatty-acid--CoA ligase (FACOAL1831)
   atp c10h12n5o13p3 + CoA + gamma-linolenic acid => amp c10h12n5o7p + diphosphate + gamma-linolenoyl-coa  (cytosol)
   Genes: Acsl1 or Acsl3 or Acsbg1 or Acsl4 or Acsl6 or LOC100772169 or Acsbg2 or Acsl5 or LOC100773414 or Slc27a3

1326. fatty-acid--CoA ligase (FACOAL203)
   atp c10h12n5o13p3 + CoA + dihomo-gamma-linolenic acid (n-6) => amp c10h12n5o7p + diphosphate + dihomo-gamma-linolenyl coenzyme a  (cytosol)
   Genes: Acsl1 or Acsl3 or Acsl4 or Acsl5 or Acsl6 or Acsbg2 or LOC100773414

1327. acyl-CoA thioesterase (C20:31) (HMR_0406)
   h2o + dihomo-gamma-linolenyl coenzyme a => H+ + CoA + dihomo-gamma-linolenic acid (n-6)  (cytosol)
   Genes: Acot7 or Acot11 or Acot13 or LOC100773433

1328. HMR 2380 (HMR_2380)
   H+ + o2 + NADPH + dihomo-gamma-linolenyl coenzyme a => 2 h2o + NADP+ + c20:4-coa  (cytosol)
   Genes: Fads2 or Fads1 or Fads3

1329. acyl-CoA thioesterase (C20:4) (HMR_0410)
   h2o + c20:4-coa => H+ + CoA + arachidonic acid  (cytosol)
   Genes: Acot7 or Acot11 or Acot13 or LOC100773433

1330. fatty-acid--CoA ligase (FACOAL204), EC 6.2.1.15
   atp c10h12n5o13p3 + CoA + arachidonic acid => amp c10h12n5o7p + diphosphate + c20:4-coa  (cytosol)
   Genes: Acsl1 or Acsl5 or Acsl6

1331. fatty-acid--CoA ligase (FACOAL2251)
   atp c10h12n5o13p3 + CoA + docosa-4,7,10,13,16-pentaenoic acid (n-6) => amp c10h12n5o7p + diphosphate + docosa-4,7,10,13,16-pentaenoyl coenzyme a  (cytosol)
   Genes: Acsl1 or Acsl3 or Slc27a2 or Slc27a2 or Acsl4 or Acsl6 or LOC100772169 or Acsbg2 or Acsl5 or LOC100773414

1332. Palmitoyl Coenzyme A Hydrolase (HMR_0426)
   h2o + docosa-4,7,10,13,16-pentaenoyl coenzyme a => H+ + CoA + docosa-4,7,10,13,16-pentaenoic acid (n-6)  (cytosol)
   Genes: LOC100753222 or LOC100753824 or Acot7 or Baat or LOC100756541 or Them5 or Them4 or LOC100772859 or LOC100773433 or LOC118238884

1333. fatty-acid--CoA ligase (FACOAL226)
   atp c10h12n5o13p3 + CoA + cervonic acid, c22:6 n-3 => amp c10h12n5o7p + diphosphate + cervonyl coenzyme a  (cytosol)
   Genes: Acsl3 or Acsl1

1334. acyl-coenzyme A thioesterase (n-C22:6CoA) (HMR_0378)
   h2o + cervonyl coenzyme a => H+ + CoA + cervonic acid, c22:6 n-3  (cytosol)
   Genes: Acot7 or Acot11 or Acot13 or LOC100773433

1335. Fatty Acid Activation (C16Br), Peroxisomal (FAOXC16Brx), EC 6.2.1.24
   CoA + atp c10h12n5o13p3 + phytanic acid => diphosphate + amp c10h12n5o7p + phytanoyl-coa(4-)  (peroxisome)
   Genes: Slc27a2 or Acsl1

1336. Phytanoyl-CoA dioxygenase, peroxisomal (PHYHx), EC 1.14.11.18
   o2 + 2-oxoglutarate + phytanoyl-coa(4-) => co2 + succinate + 2-hydroxyphytanoyl-coa  (peroxisome)
   Genes: Phyh

1337. 2-Hydroxyphytanoyl Coenzyme A Lyase (HPCLx), EC 4.1.2
   2-hydroxyphytanoyl-coa => formyl-coa(4-) + pristanal c  (peroxisome)
   Genes: Hacl1

1338. aldehyde dehydrogenase (pristanal, NAD) (RE3076X)
   h2o + NAD+ + pristanal c <=> 2 H+ + NADH + pristanic acid  (peroxisome)

1339. peroxisomal acyl-CoA thioesterase (PTE4x)
   h2o + phytanoyl-coa(4-) => H+ + CoA + phytanic acid  (peroxisome)
   Genes: Acot6

1340. Long-Chain-Fatty-Acid Coenzyme A Ligase (HMR_0241)
   atp c10h12n5o13p3 + CoA + 10z-heptadecenoic acid <=> amp c10h12n5o7p + diphosphate + 10z-heptadecenoyl coenzyme a  (cytosol)
   Genes: Acsl4 or Acsbg1 or Acsl3 or Acsbg2 or Slc27a2 or Acsl1 or Acsl6 or Acsl5

1341. Palmitoyl Coenzyme A Hydrolase (HMR_0242)
   h2o + 10z-heptadecenoyl coenzyme a => H+ + CoA + 10z-heptadecenoic acid  (cytosol)
   Genes: LOC100753222 or LOC100753824 or Acot7 or Baat or LOC100756541 or Them5 or Them4 or LOC100772859 or LOC100773433 or LOC118238884

1342. Long-Chain-Fatty-Acid Coenzyme A Ligase (HMR_0245)
   atp c10h12n5o13p3 + CoA + 9z-heptadecenoic acid <=> amp c10h12n5o7p + diphosphate + 9z-heptadecenoyl coenzyme a  (cytosol)
   Genes: Acsl4 or Acsbg1 or Acsl3 or Acsbg2 or Slc27a2 or Acsl1 or Acsl6 or Acsl5

1343. Palmitoyl Coenzyme A Hydrolase (HMR_0246)
   h2o + 9z-heptadecenoyl coenzyme a => H+ + CoA + 9z-heptadecenoic acid  (cytosol)
   Genes: LOC100753222 or LOC100753824 or Acot7 or Baat or LOC100756541 or Them5 or Them4 or LOC100772859 or LOC100773433 or LOC118238884

1344. Long-Chain-Fatty-Acid Coenzyme A Ligase (HMR_0327)
   atp c10h12n5o13p3 + CoA + tricosanoic acid <=> amp c10h12n5o7p + diphosphate + tricosanoyl coenzyme a  (cytosol)
   Genes: Acsl4 or Acsbg1 or Acsl3 or Acsbg2 or Slc27a2 or Acsl1 or Acsl6 or Acsl5

1345. Palmitoyl Coenzyme A Hydrolase (HMR_0328)
   h2o + tricosanoyl coenzyme a => H+ + CoA + tricosanoic acid  (cytosol)
   Genes: LOC100753222 or LOC100753824 or Acot7 or Baat or LOC100756541 or Them5 or Them4 or LOC100772859 or LOC100773433 or LOC118238884

1346. Long-Chain-Fatty-Acid Coenzyme A Ligase (HMR_0429)
   atp c10h12n5o13p3 + CoA + 11z,14z-eicosadienoic acid <=> amp c10h12n5o7p + diphosphate + cis,cis-11,14-eicosadienoyl-coa  (cytosol)
   Genes: Acsl4 or Acsbg1 or Acsl3 or Acsbg2 or Slc27a2 or Acsl1 or Acsl6 or Acsl5

1347. Palmitoyl Coenzyme A Hydrolase (HMR_0430)
   h2o + cis,cis-11,14-eicosadienoyl-coa => H+ + CoA + 11z,14z-eicosadienoic acid  (cytosol)
   Genes: LOC100753222 or LOC100753824 or Acot7 or Baat or LOC100756541 or Them5 or Them4 or LOC100772859 or LOC100773433 or LOC118238884